# Sulfur cycle - Bacillus albus
KEGG pathway balu01320
Organism: Bacillus albus (Prokaryotes > Bacteria > Bacilli > Bacillus)
Projected from a reference pathway through KEGG orthologs, so not all of it need apply to this organism.
Class: Pathway map

Assimilatory sulfate reduction, sulfate => H2S (module M00176, partly present)
Step 1: Sulfate => Adenylyl sulfate. ATP + Sulfate <=> Diphosphate + Adenylyl sulfate (R00529, EC 2.7.7.4). Catalysed by sulfate adenylyltransferase: sat (QRY64_09535).
Step 2: Adenylyl sulfate => 3'-Phosphoadenylyl sulfate. ATP + Adenylyl sulfate <=> ADP + 3'-Phosphoadenylyl sulfate (R00509, EC 2.7.1.25). Catalysed by adenylylsulfate kinase: cysC (QRY64_09540).
Step 3: 3'-Phosphoadenylyl sulfate => Sulfite. Thioredoxin + 3'-Phosphoadenylyl sulfate <=> Thioredoxin disulfide + Sulfite + Adenosine 3',5'-bisphosphate (R02021, EC 1.8.4.8). Catalysed by phosphoadenosine phosphosulfate reductase: QRY64_09530.
Step 4: Sulfite => Hydrogen sulfide. Hydrogen sulfide + 3 NADP+ + 3 H2O <=> Sulfite + 3 NADPH + 3 H+ (R00858, EC 1.8.1.2). Catalysed by sulfite reductase (NADPH) flavoprotein alpha-component: QRY64_26735.

Further reactions
  Hydrogen sulfide => L-Cysteine. O-Acetyl-L-serine + Hydrogen sulfide <=> L-Cysteine + Acetate (R00897, EC 2.5.1.47). Catalysed by cysteine synthase: cysK (QRY64_02730), cysK (QRY64_11260), QRY64_16770.

Modules complete in this genome
  Cysteine biosynthesis, serine => cysteine (M00021)
